Pathway: Biosynthesis of amino acids - Vibrio chagasii YSX05
KEGG pathway vcg01230
Organism: Vibrio chagasii YSX05
The steps and any description are KEGG's general ones. This genome's genes are matched to them by orthology.
Only part of this genome's gene assignments is listed here.
Class: Pathway map

This map presents a modular architecture of the biosynthesis pathways of twenty amino acids, which may be viewed as consisting of the core part and its extensions. The core part is the KEGG module for conversion of three-carbon compounds from glyceraldehyde-3P to pyruvate, together with the pathways around serine and glycine. This KEGG module is the most conserved one in the KEGG MODULE database and is found in almost all the completely sequenced genomes. The extensions are the pathways containing the reaction modules RM001, RM033, RM032, and RM002 for biosynthesis of branched-chain amino acids (left) and basic amino acids (bottom), and the pathways for biosynthesis of histidine and aromatic amino acids (top right). It is interesting to note that the so-called essential amino acids that cannot be synthesized in human and other organisms generally appear in these extensions. Furthermore, the bottom extension of basic amino acids appears to be most divergent containing multiple pathways for lysine biosynthesis and multiple gene sets for arginine biosynthesis.

Pentose phosphate pathway, non-oxidative phase, fructose-6P => ribose-5P (module M00007, complete in this genome):
(1) D-Fructose 6-phosphate + D-Glyceraldehyde 3-phosphate <=> D-Erythrose 4-phosphate + D-Xylulose 5-phosphate (R01067, EC 2.2.1.1). Catalysed by transketolase: tkt (L0991_16605).
(2) D-Erythrose 4-phosphate + D-Fructose 6-phosphate <=> Sedoheptulose 7-phosphate + D-Glyceraldehyde 3-phosphate. Reaction R08575.
(3) Sedoheptulose 7-phosphate + D-Glyceraldehyde 3-phosphate <=> D-Ribose 5-phosphate + D-Xylulose 5-phosphate (R01641, EC 2.2.1.1). Catalysed by transketolase: tkt.
(4) D-Xylulose 5-phosphate <=> D-Ribulose 5-phosphate. Reaction R01529.
(5) D-Ribulose 5-phosphate <=> D-Ribose 5-phosphate. D-Ribose 5-phosphate <=> D-Ribulose 5-phosphate (R01056, EC 5.3.1.6). Catalysed by ribose 5-phosphate isomerase A: rpiA (L0991_00055).

Citrate cycle, first carbon oxidation, oxaloacetate => 2-oxoglutarate (module M00010, complete in this genome):
(1) Oxaloacetate + Acetyl-CoA => Citrate. Citrate + CoA <=> Acetyl-CoA + H2O + Oxaloacetate (R00351, EC 2.3.3.5). Catalysed by 2-methylcitrate synthase: prpC (L0991_04905).
(2) Citrate => Isocitrate. Citrate <=> cis-Aconitate + H2O (R01325, EC 4.2.1.3). Catalysed by aconitate hydratase 2 / 2-methylisocitrate dehydratase: acnB (L0991_00570). Then: Isocitrate <=> cis-Aconitate + H2O (R01900, EC 4.2.1.3). Catalysed by aconitate hydratase 2 / 2-methylisocitrate dehydratase: acnB. Alternatively: Citrate <=> Isocitrate (R01324, EC 4.2.1.3). Catalysed by aconitate hydratase 2 / 2-methylisocitrate dehydratase: acnB.
(3) Isocitrate => 2-Oxoglutarate. Reaction R01899 then R00268 or R00267 or R00709.

Threonine biosynthesis, aspartate => homoserine => threonine (module M00018, partly present):
(1) L-Aspartate => 4-Phospho-L-aspartate. ATP + L-Aspartate <=> ADP + 4-Phospho-L-aspartate (R00480, EC 2.7.2.4). Catalysed by aspartate kinase: lysC (L0991_11815); bifunctional aspartokinase / homoserine dehydrogenase 1: thrA (L0991_11005).
(2) 4-Phospho-L-aspartate => L-Aspartate 4-semialdehyde. Reaction R02291.
(3) L-Aspartate 4-semialdehyde => L-Homoserine. L-Homoserine + NAD+ <=> L-Aspartate 4-semialdehyde + NADH + H+ (R01773, EC 1.1.1.3). Catalysed by bifunctional aspartokinase / homoserine dehydrogenase 1: thrA. Alternatively: L-Homoserine + NADP+ <=> L-Aspartate 4-semialdehyde + NADPH + H+ (R01775, EC 1.1.1.3). Catalysed by bifunctional aspartokinase / homoserine dehydrogenase 1: thrA.
(4) L-Homoserine => O-Phospho-L-homoserine. ATP + L-Homoserine <=> ADP + O-Phospho-L-homoserine (R01771, EC 2.7.1.39). Catalysed by homoserine kinase: thrB (L0991_11000).
(5) O-Phospho-L-homoserine => L-Threonine. Reaction R01466.

Tyrosine biosynthesis, chorismate => HPP => tyrosine (module M00025, partly present):
(1) Chorismate <=> Prephenate (R01715, EC 5.4.99.5). Catalysed by chorismate mutase / prephenate dehydrogenase: tyrA (L0991_10745).
(2) Prephenate => 3-(4-Hydroxyphenyl)pyruvate. Prephenate + NAD+ <=> 3-(4-Hydroxyphenyl)pyruvate + CO2 + NADH + H+ (R01728, EC 1.3.1.12). Catalysed by chorismate mutase / prephenate dehydrogenase: tyrA.
(3) 3-(4-Hydroxyphenyl)pyruvate => L-Tyrosine. L-Tyrosine + 2-Oxoglutarate <=> 3-(4-Hydroxyphenyl)pyruvate + L-Glutamate (R00734, EC 2.6.1.9). Catalysed by histidinol-phosphate aminotransferase: hisC (L0991_08090).

Ornithine biosynthesis, glutamate => ornithine (module M00028, partly present):
(1) L-Glutamate => N-Acetyl-L-glutamate. Acetyl-CoA + L-Glutamate <=> CoA + N-Acetyl-L-glutamate (R00259, EC 2.3.1.1). Catalysed by amino-acid N-acetyltransferase: argA (L0991_10145).
(2) N-Acetyl-L-glutamate => N-Acetyl-L-glutamate 5-phosphate. ATP + N-Acetyl-L-glutamate <=> ADP + N-Acetyl-L-glutamate 5-phosphate (R02649, EC 2.7.2.8). Catalysed by acetylglutamate kinase: argB (L0991_22855).
(3) N-Acetyl-L-glutamate 5-phosphate => N-Acetyl-L-glutamate 5-semialdehyde. N-Acetyl-L-glutamate 5-semialdehyde + Orthophosphate + NADP+ <=> N-Acetyl-L-glutamate 5-phosphate + NADPH + H+ (R03443, EC 1.2.1.38). Catalysed by N-acetyl-gamma-glutamyl-phosphate reductase: argC (L0991_22860).
(4) N-Acetyl-L-glutamate 5-semialdehyde => N-Acetylornithine. Reaction R02283.
(5) N-Acetylornithine => L-Ornithine. Reaction R00669 or R02282.

Serine biosynthesis, glycerate-3P => serine (module M00020, partly present):
(1) 3-Phospho-D-glycerate <=> 3-Phosphonooxypyruvate. Reaction R01513.
(2) 3-Phosphonooxypyruvate <=> O-Phospho-L-serine. O-Phospho-L-serine + 2-Oxoglutarate <=> 3-Phosphonooxypyruvate + L-Glutamate (R04173, EC 2.6.1.52). Catalysed by phosphoserine aminotransferase: serC (L0991_07415).
(3) O-Phospho-L-serine => L-Serine. O-Phospho-L-serine + H2O <=> L-Serine + Orthophosphate (R00582, EC 3.1.3.3). Catalysed by phosphoserine phosphatase: serB (L0991_00905).

Further reactions:
  Pyruvate => (S)-2-Acetolactate. (S)-2-Acetolactate + CO2 <=> 2 Pyruvate (R00226, EC 2.2.1.6). Catalysed by acetolactate synthase I/III small subunit: ilvN (L0991_11460).
  2-Oxobutanoate => (S)-2-Aceto-2-hydroxybutanoate. Pyruvate + 2-Oxobutanoate <=> (S)-2-Aceto-2-hydroxybutanoate + CO2 (R08648, EC 2.2.1.6). Catalysed by acetolactate synthase I/III small subunit: ilvN.
  (2S,4S)-4-Hydroxy-2,3,4,5-tetrahydrodipicolinate => 2,3,4,5-Tetrahydrodipicolinate. 2,3,4,5-Tetrahydrodipicolinate + NAD+ + H2O <=> (2S,4S)-4-Hydroxy-2,3,4,5-tetrahydrodipicolinate + NADH + H+ (R04198, EC 1.17.1.8). Catalysed by 4-hydroxy-tetrahydrodipicolinate reductase: dapB (L0991_11115).
  (2S,4S)-4-Hydroxy-2,3,4,5-tetrahydrodipicolinate => 2,3,4,5-Tetrahydrodipicolinate. 2,3,4,5-Tetrahydrodipicolinate + NADP+ + H2O <=> (2S,4S)-4-Hydroxy-2,3,4,5-tetrahydrodipicolinate + NADPH + H+ (R04199, EC 1.17.1.8). Catalysed by 4-hydroxy-tetrahydrodipicolinate reductase: dapB.
  LL-2,6-Diaminoheptanedioate <=> meso-2,6-Diaminoheptanedioate (R02735, EC 5.1.1.7). Catalysed by diaminopimelate epimerase: dapF (L0991_13900).
  2,3,4,5-Tetrahydrodipicolinate => N-Succinyl-2-L-amino-6-oxoheptanedioate. Succinyl-CoA + 2,3,4,5-Tetrahydrodipicolinate + H2O <=> CoA + N-Succinyl-2-L-amino-6-oxoheptanedioate (R04365, EC 2.3.1.117). Catalysed by 2,3,4,5-tetrahydropyridine-2,6-dicarboxylate N-succinyltransferase: dapD (L0991_10220).
  Phosphoenolpyruvate + D-Erythrose 4-phosphate => 2-Dehydro-3-deoxy-D-arabino-heptonate 7-phosphate. Phosphoenolpyruvate + D-Erythrose 4-phosphate + H2O <=> 2-Dehydro-3-deoxy-D-arabino-heptonate 7-phosphate + Orthophosphate (R01826, EC 2.5.1.54). Catalysed by 3-deoxy-7-phosphoheptulonate synthase: L0991_10750.
  2-Dehydro-3-deoxy-D-arabino-heptonate 7-phosphate => 3-Dehydroquinate. 2-Dehydro-3-deoxy-D-arabino-heptonate 7-phosphate <=> 3-Dehydroquinate + Orthophosphate (R03083, EC 4.2.3.4). Catalysed by 3-dehydroquinate synthase: aroB (L0991_22780).
  Glycerone phosphate <=> D-Glyceraldehyde 3-phosphate. D-Glyceraldehyde 3-phosphate <=> Glycerone phosphate (R01015, EC 5.3.1.1). Catalysed by triosephosphate isomerase (TIM): tpiA (L0991_22985).
  Phosphoenolpyruvate => Pyruvate. ATP + Pyruvate <=> ADP + Phosphoenolpyruvate (R00200, EC 2.7.1.40). Catalysed by pyruvate kinase: pyk (L0991_02860), pykF (L0991_11445).
  L-Threonine => 2-Oxobutanoate. L-Threonine <=> 2-Oxobutanoate + Ammonia (R00996, EC 4.3.1.19). Catalysed by threonine dehydratase: ilvA (L0991_13435).
  S-Adenosyl-L-homocysteine => S-Ribosyl-L-homocysteine. S-Adenosyl-L-homocysteine + H2O <=> S-Ribosyl-L-homocysteine + Adenine (R00194, EC 3.2.2.9). Catalysed by adenosylhomocysteine nucleosidase: mtnN (L0991_11070).
  D-Fructose 6-phosphate <=> D-Fructose 1,6-bisphosphate. ATP + D-Fructose 6-phosphate <=> ADP + D-Fructose 1,6-bisphosphate (R00756, EC 2.7.1.11). Catalysed by 6-phosphofructokinase 1: pfkA (L0991_22990).
  L-Glutamate => L-Glutamyl 5-phosphate. ATP + L-Glutamate <=> ADP + L-Glutamyl 5-phosphate (R00239, EC 2.7.2.11). Catalysed by glutamate 5-kinase: proB (L0991_01175).
  Phenylpyruvate => L-Phenylalanine. L-Phenylalanine + 2-Oxoglutarate <=> Phenylpyruvate + L-Glutamate (R00694, EC 2.6.1.9). Catalysed by histidinol-phosphate aminotransferase: hisC.
  L-Serine => O-Acetyl-L-serine. L-Serine + Acetyl-CoA <=> O-Acetyl-L-serine + CoA (R00586, EC 2.3.1.30). Catalysed by serine O-acetyltransferase: cysE (L0991_12480).
  D-erythro-1-(Imidazol-4-yl)glycerol 3-phosphate => 3-(Imidazol-4-yl)-2-oxopropyl phosphate. D-erythro-1-(Imidazol-4-yl)glycerol 3-phosphate <=> 3-(Imidazol-4-yl)-2-oxopropyl phosphate + H2O (R03457, EC 4.2.1.19). Catalysed by imidazoleglycerol-phosphate dehydratase / histidinol-phosphatase: hisB (L0991_08085).
  3-(Imidazol-4-yl)-2-oxopropyl phosphate => L-Histidinol phosphate. L-Histidinol phosphate + 2-Oxoglutarate <=> 3-(Imidazol-4-yl)-2-oxopropyl phosphate + L-Glutamate (R03243, EC 2.6.1.9). Catalysed by histidinol-phosphate aminotransferase: hisC.
  L-Histidinol phosphate => L-Histidinol. L-Histidinol phosphate + H2O <=> L-Histidinol + Orthophosphate (R03013, EC 3.1.3.15). Catalysed by imidazoleglycerol-phosphate dehydratase / histidinol-phosphatase: hisB.
  L-Aspartate => L-Asparagine. ATP + L-Aspartate + L-Glutamine + H2O <=> AMP + Diphosphate + L-Asparagine + L-Glutamate (R00578, EC 6.3.5.4). Catalysed by asparagine synthase (glutamine-hydrolysing): asnB (L0991_01920).
  L-Glutamine => L-Glutamate. 2 L-Glutamate + NADP+ <=> L-Glutamine + 2-Oxoglutarate + NADPH + H+ (R00114, EC 1.4.1.13). Catalysed by glutamate synthase (NADPH) large chain: gltB (L0991_11055).
  L-Threonine <=> Glycine. L-Threonine <=> Glycine + Acetaldehyde (R00751, EC 4.1.2.48). Catalysed by threonine aldolase: ltaE (L0991_15925).
  L-Serine => Pyruvate. L-Serine <=> Pyruvate + Ammonia (R00220, EC 4.3.1.19). Catalysed by threonine dehydratase: ilvA.
  L-Histidinol => L-Histidine. L-Histidinol + 2 NAD+ + H2O <=> L-Histidine + 2 NADH + 2 H+ (R01158, EC 1.1.1.23). Catalysed by histidinol dehydrogenase: hisD (L0991_08095).

Modules complete in this genome:
  Histidine biosynthesis, PRPP => histidine (M00026)
  Citrate cycle, first carbon oxidation, oxaloacetate => 2-oxoglutarate (M00010)
  Pentose phosphate pathway, non-oxidative phase, fructose-6P => ribose-5P (M00007)
  Isoleucine biosynthesis, threonine => 2-oxobutanoate => isoleucine (M00570)
